One subsystem of AGORA2 Salmonella enterica subsp enterica serovar Enteritidis str PT23, a genome-scale metabolic model of Salmonella enterica subsp enterica serovar Enteritidis str PT23, version 2.01: 21 reactions and 39 genes.

reaction | equation | compartment | EC | gene rule | PMID
Aminoacetone:Oxygen Oxidoreductase (Deaminating) (Flavin-Containing) | ammonioacetone + H2O + O2 -> Hydrogen peroxide + methylglyoxal + Ammonium | cytosol | 1.4.3.21, 1.4.3.4, 1.4.3.6 | WP_001094307.1 | -
aspartate kinase, irreversible | L-aspartate + ATP -> 4-Phospho-L-aspartate + ADP | cytosol | - | 696868.4.2464.peg or 696868.4.4358.peg or 696868.4.909.peg | -
aspartate-semialdehyde dehydrogenase | L-Aspartate 4-semialdehyde + NADP+ + phosphate <-> 4-Phospho-L-aspartate + H+ + NADPH | cytosol | 1.2.1.11 | 696868.4.1850_2.peg | -
Choline sulfate sulfohydrolase | Choline sulfate + H2O -> Choline + H+ + sulfate | cytosol | 3.1.6.6 | SEE23_RS30760 | -
choline dehydrogenase | Choline + NAD+ -> betaine aldehyde + H+ + NADH | cytosol | 1.1.1.-, 1.1.1.1 | SEE23_RS40390 or SEE23_RS32960 or SEE23_RS40120 or WP_000864924.1 or WP_000152558.1 or WP_000645184.1 | -
homoserine dehydrogenase (NADH) | L-homoserine + NAD+ <-> L-Aspartate 4-semialdehyde + H+ + NADH | cytosol | 1.1.1.3 | 696868.4.4358_1.peg or 696868.4.909_1.peg | -
homoserine dehydrogenase (NADPH) | L-homoserine + NADP+ <-> L-Aspartate 4-semialdehyde + H+ + NADPH | cytosol | 1.1.1.3 | 696868.4.4358.peg or 696868.4.909.peg | -
homoserine kinase | ATP + L-homoserine -> ADP + H+ + O-phosphonato-L-homoserine(2-) | cytosol | 2.7.1.39 | 696868.4.910_6.peg | -
Threonine Synthase | H2O + O-phosphonato-L-homoserine(2-) -> phosphate + L-threonine | cytosol | 4.2.3.1 | 696868.4.911.peg | -
Threonine aldolase | L-threonine -> Acetaldehyde + Glycine | cytosol | - | 696868.4.4456.peg | -
glycine-cleavage complex | Glycine + H+ + Lipoylprotein -> S-Aminomethyldihydrolipoylprotein + CO2 | cytosol | 1.4.4.2 | SEE23_RS29945 or WP_001266937.1 | -
glycine cleavage complex | S-Aminomethyldihydrolipoylprotein + 5,6,7,8-Tetrahydrofolate -> Dihydrolipolprotein + 5,10-Methylenetetrahydrofolate + Ammonium | cytosol | 2.1.2.10 | (SEE23_RS29955 and SEE23_RS29950) or (SEE23_RS39945 or WP_001028590.1) | -
glycine-cleavage complex | Dihydrolipolprotein + NAD+ -> H+ + Lipoylprotein + NADH | cytosol | 1.8.1.4 | (SEE23_RS29950 and SEE23_RS29945) or (unknown gene and SEE23_RS29950 and unknown gene) or WP_000972965.1 | -
Glycine Hydroxymethyltransferase, Reversible | L-serine + 5,6,7,8-Tetrahydrofolate <-> Glycine + H2O + 5,10-Methylenetetrahydrofolate | cytosol | 2.1.2.1 | 696868.4.2144.peg or 696868.4.4363.peg | -
glycine C-acetyltransferase irreversible | Acetyl-CoA + Glycine -> L-2-amino-3-oxobutanoic acid + CoA | cytosol | - | 696868.4.520_4.peg | -
L-threonine dehydrogenase | NAD+ + L-threonine -> L-2-amino-3-oxobutanoic acid + H+ + NADH | cytosol | 1.1.1.103 | 696868.4.519.peg | -
L-Threonine Deaminase | L-threonine -> 2-Oxobutanoate + Ammonium | cytosol | 4.3.1.19 | 696868.4.1730_3.peg or 696868.4.642_2.peg | -
O-carbamoyl-L-serine ammonia-lyase (decarboxylating; pyruvate-forming) | H2O + H+ + O-Carbamoyl-L-serine <-> CO2 + 2 Ammonium + Pyruvate | cytosol | - | WP_001681255.1 or WP_000624273.1 or WP_000626384.1 | -
Phosphoserine Transaminase | 3-phosphonatooxypyruvate(3-) + L-glutamate -> 2-Oxoglutarate + O-Phospho-L-serine | cytosol | 2.6.1.52 | 696868.4.3998_2.peg | -
Phosphoserine Phosphatase (L-Serine) | H2O + O-Phospho-L-serine -> phosphate + L-serine | cytosol | 3.1.3.3 | 696868.4.2745_4.peg or 696868.4.885_4.peg or 696868.4.886_4.peg | -
d_Serine deaminase | D-serine -> Ammonium + Pyruvate | cytosol | 4.3.1.18 | WP_000427986.1 or SEE23_RS27410 | -

Subsystem: Glycine, serine, alanine, and threonine metabolism